Pathway: Selenocompound metabolism - Streptococcus pneumoniae ST556 (serotype 19F)
KEGG pathway snd00450
Organism: Streptococcus pneumoniae ST556 (serotype 19F) (Prokaryotes > Bacteria > Bacilli > Streptococcus)
Projected from a reference pathway through KEGG orthologs, so not all of it need apply to this organism.
Class: Metabolism > Metabolism of other amino acids

## Reactions
  L-Selenocysteine => L-Alanine + Hydrogen selenide. L-Selenocysteine + Reduced acceptor <=> Hydrogen selenide + L-Alanine + Acceptor (R03599, EC 4.4.1.16). Catalysed by cysteine desulfurase / selenocysteine lyase: MYY_1329.
  L-Selenocysteine => L-Selenocystathionine. O-Phosphorylhomoserine + L-Selenocysteine <=> L-Selenocystathionine + Orthophosphate (R04944, EC 2.5.1.48). Catalysed by cystathionine gamma-synthase: MYY_1455.
  L-Selenocystathionine => Selenohomocysteine. L-Selenocystathionine + H2O <=> Selenohomocysteine + Ammonia + Pyruvate (R04941, EC 4.4.1.13). Catalysed by cysteine-S-conjugate beta-lyase: MYY_1454.
  Selenohomocysteine => L-Selenomethionine. Selenohomocysteine + 5-Methyltetrahydropteroyltri-L-glutamate <=> L-Selenomethionine + Tetrahydropteroyltri-L-glutamate (R09365, EC 2.1.1.14). Catalysed by 5-methyltetrahydropteroyltriglutamate--homocysteine methyltransferase: MYY_0639.
  L-Selenomethionine => Selenomethionyl-tRNA(Met). ATP + L-Selenomethionine + tRNA(Met) <=> AMP + Diphosphate + Selenomethionyl-tRNA(Met) (R04773, EC 6.1.1.10). Catalysed by methionyl-tRNA synthetase: MYY_1404.
  L-Selenocysteine => L-Selenocystathionine. O-Succinyl-L-homoserine + L-Selenocysteine <=> L-Selenocystathionine + Succinate (R04946, EC 2.5.1.48). Catalysed by cystathionine gamma-synthase: MYY_1455.
  Selenite => Hydrogen selenide. Hydrogen selenide + 3 NADP+ + 3 H2O <=> Selenite + 3 NADPH + 5 H+ (R03596, EC 1.8.1.9). Catalysed by thioredoxin reductase (NADPH): MYY_0834.
  Methylselenic acid => Methaneselenol. 2 NADPH + 2 H+ + Methylselenic acid <=> 2 NADP+ + 2 H2O + Methaneselenol (R09372, EC 1.8.1.9). Catalysed by thioredoxin reductase (NADPH): MYY_0834.
